SRR9275262.asm1 (Gibbons-Lab/2021_microbiome_course_data): Nucleotide Salvage Pathway
Organism: an organism or community that the file does not name
116 reactions and 67 genes.
The model file names no subsystems; reactions are grouped by the subsystem or pathway that their identifiers have in BiGG, VMH, KEGG or MetaCyc, so a group may be only a fragment of its pathway.

1. 3'-nucleotidase (CMP) (periplasm) (3NTD4pp), EC 3.1.3.6
   3 CMP + H2O -> Cytidine + Phosphate  (periplasm)
   Genes: k141_143_237

2. 3'-nucleotidase (AMP) (periplasm) (3NTD7pp), EC 3.1.3.6
   3 AMP + H2O -> Adenosine + Phosphate  (periplasm)
   Genes: k141_143_237

3. Adenylate kinase (ADK1), EC 2.7.4.3
   AMP + ATP <-> 2 ADP  (cytosol)
   Genes: k141_44_66 or k141_8_5

4. Adentylate kinase (GTP) (ADK3), EC 2.7.4.10, 2.7.4.4
   AMP + GTP <-> ADP + GDP  (cytosol)
   Genes: k141_44_66

5. Adenylate cyclase (ADNCYC), EC 4.6.1.1
   ATP -> CAMP + Diphosphate  (cytosol)

6. 3',5'-cyclic-nucleotide phosphodiesterase (PDE1), EC 3.1.4.17, 3.1.4.53
   CAMP + H2O -> AMP + H+  (cytosol)
   Genes: k141_103_88

7. ADPribose diphosphatase (ADPRDP), EC 3.6.1.13
   ADPribose + H2O -> AMP + 2 H+ + Alpha-D-Ribose 5-phosphate  (cytosol)
   Genes: k141_30_26 or k141_45_53

8. AMP nucleosidase (AMPN), EC 3.2.2.4
   AMP + H2O -> Adenine + Alpha-D-Ribose 5-phosphate  (cytosol)
   Genes: k141_30_82

9. Adenine deaminase (ADD), EC 3.5.4.2
   Adenine + H2O + H+ -> Hypoxanthine + Ammonium  (cytosol)
   Genes: k141_133_72

10. Hypoxanthine phosphoribosyltransferase (Hypoxanthine) (HXPRT), EC 2.4.2.8
   Hypoxanthine + 5-Phospho-alpha-D-ribose 1-diphosphate -> IMP + Diphosphate  (cytosol)
   Genes: k141_44_65

11. 5'-nucleotidase (IMP) (NTD11), EC 3.1.3.5, 3.1.3.99
   H2O + IMP -> Inosine + Phosphate  (cytosol)
   Genes: k141_143_237

12. Purine-nucleoside phosphorylase (Inosine) (PUNP5), EC 2.4.2.1, 2.4.2.15
   Inosine + Phosphate <-> Hypoxanthine + Alpha-D-Ribose 1-phosphate  (cytosol)
   Genes: k141_112_16 or k141_49_13

13. Purine-nucleoside phosphorylase (Deoxyinosine) (PUNP6), EC 2.4.2.1, 2.4.2.4
   Deoxyinosine + Phosphate <-> 2-Deoxy-D-ribose 1-phosphate + Hypoxanthine  (cytosol)
   Genes: k141_112_16 or k141_49_13

14. Deoxyuridine phosphorylase (DURIPP), EC 2.4.2.1, 2.4.2.2, 2.4.2.3, 2.4.2.4
   Deoxyuridine + Phosphate <-> 2-Deoxy-D-ribose 1-phosphate + Uracil  (cytosol)
   Genes: k141_112_16 or k141_49_13

15. Purine-nucleoside phosphorylase (Deoxyadenosine) (PUNP2), EC 2.4.2.1
   Deoxyadenosine + Phosphate <-> 2-Deoxy-D-ribose 1-phosphate + Adenine  (cytosol)
   Genes: k141_112_16 or k141_49_13

16. Purine-nucleoside phosphorylase (Deoxyguanosine) (PUNP4), EC 2.4.2.1, 2.4.2.4
   Deoxyguanosine + Phosphate <-> 2-Deoxy-D-ribose 1-phosphate + Guanine  (cytosol)
   Genes: k141_112_16 or k141_49_13

17. Thymidine phosphorylase (TMDPP), EC 2.4.2.2, 2.4.2.4
   Phosphate + Thymidine <-> 2-Deoxy-D-ribose 1-phosphate + Thymine  (cytosol)
   Genes: k141_49_13

18. Guanine deaminase (GUAD), EC 3.5.4.3
   Guanine + H2O + H+ -> Ammonium + Xanthine  (cytosol)
   Genes: k141_143_248

19. Purine-nucleoside phosphorylase (Xanthosine) (PUNP7), EC 2.4.2.-, 2.4.2.1
   Phosphate + Xanthosine <-> Alpha-D-Ribose 1-phosphate + Xanthine  (cytosol)
   Genes: k141_112_16 or k141_49_13

20. Purine-nucleoside phosphorylase (Adenosine) (PUNP1), EC 2.4.2.1
   Adenosine + Phosphate <-> Adenine + Alpha-D-Ribose 1-phosphate  (cytosol)
   Genes: k141_112_16 or k141_49_13

21. Adenine phosphoribosyltransferase (ADPT), EC 2.4.2.7, 2.4.2.8
   Adenine + 5-Phospho-alpha-D-ribose 1-diphosphate -> AMP + Diphosphate  (cytosol)
   Genes: k141_12_7 or k141_36_35 or k141_44_65

22. Purine-nucleoside phosphorylase (Guanosine) (PUNP3), EC 2.4.2.1, 2.4.2.15
   Guanosine + Phosphate <-> Guanine + Alpha-D-Ribose 1-phosphate  (cytosol)
   Genes: k141_112_16 or k141_49_13

23. Guanine phosphoribosyltransferase (GUAPRT), EC 2.4.2.22, 2.4.2.7, 2.4.2.8
   Guanine + 5-Phospho-alpha-D-ribose 1-diphosphate -> GMP + Diphosphate  (cytosol)
   Genes: k141_12_7 or k141_36_35 or k141_44_65

24. Guanylate kinase (GMP:ATP) (GK1), EC 2.7.4.8
   ATP + GMP <-> ADP + GDP  (cytosol)
   Genes: k141_44_28

25. 5'-nucleotidase (GMP) (NTD9), EC 3.1.3.5
   GMP + H2O -> Guanosine + Phosphate  (cytosol)
   Genes: k141_143_237 or k141_170_3

26. Xanthine phosphoribosyltransferase (XPPT), EC 2.4.2.22, 2.4.2.8
   5-Phospho-alpha-D-ribose 1-diphosphate + Xanthine -> Diphosphate + Xanthosine 5'-phosphate  (cytosol)
   Genes: k141_169_70 or k141_44_65

27. 5'-nucleotidase (XMP) (NTD10), EC 3.1.3.5
   H2O + Xanthosine 5'-phosphate -> Phosphate + Xanthosine  (cytosol)
   Genes: k141_143_237 or k141_170_3

28. Dihydrouracil dehydrogenase (NAD) (DURADx), EC 1.3.1.1
   5,6-dihydrouracil + NAD+ <-> H+ + NADH + Uracil  (cytosol)
   Genes: k141_112_5

29. Uracil phosphoribosyltransferase (UPPRT), EC 2.4.2.9
   5-Phospho-alpha-D-ribose 1-diphosphate + Uracil -> Diphosphate + UMP  (cytosol)
   Genes: k141_12_98

30. 5'-nucleotidase (UMP) (NTD2), EC 3.1.3.5
   H2O + UMP -> Phosphate + Uridine  (cytosol)
   Genes: k141_143_237 or k141_170_3

31. Uridine kinase  ATPUridine (URIK1), EC 2.7.1.213, 2.7.1.48
   ATP + Uridine -> ADP + H+ + UMP  (cytosol)
   Genes: k141_93_18 or k141_94_8

32. UMP kinase (UMPK), EC 2.7.4.14, 2.7.4.22, 2.7.4.4
   ATP + UMP <-> ADP + UDP  (cytosol)
   Genes: k141_143_195 or k141_143_256 or k141_45_57 or (k141_143_195 and k141_143_256)

33. Uridine kinase (GTP:Uridine) (URIK2), EC 2.7.1.48
   GTP + Uridine -> GDP + H+ + UMP  (cytosol)
   Genes: k141_93_18 or k141_94_8

34. Ap4A synthetase (AP4AS), EC 2.7.7
   2 ATP + H+ -> P1,P4-Bis(5'-adenosyl) tetraphosphate + Diphosphate  (cytosol)
   Genes: k141_25_15 or k141_44_52

35. Ap4A hydrolase (AP4AH), EC 3.6.1.41
   P1,P4-Bis(5'-adenosyl) tetraphosphate + H2O -> 2 ADP + 2 H+  (cytosol)

36. ATP amine hydrolysis (spontaneous) (ATPHs), EC 3.5.4.17, 3.5.4.18
   ATP + H2O + H+ -> ITP + Ammonium  (cytosol)
   Genes: none (spontaneous)

37. Adentylate kinase (ITP) (ADK4)
   AMP + ITP <-> ADP + IDP  (cytosol)
   Genes: k141_44_66

38. Nucleoside-triphosphatase (ITP) (NTP10), EC 3.6.1.5
   H2O + ITP -> H+ + IDP + Phosphate  (cytosol)
   Genes: k141_143_187

39. Nucleoside triphosphate pyrophosphorylase (itp) (NTPP9), EC 3.6.1.-, 3.6.1.8, 3.6.1.9
   H2O + ITP -> H+ + IMP + Diphosphate  (cytosol)
   Genes: k141_12_264 or k141_169_114

40. Cytosine deaminase (CSND), EC 3.5.4.1
   Cytosine + H2O + H+ -> Ammonium + Uracil  (cytosol)
   Genes: k141_143_202

41. Cytidylate kinase (CMP) (CYTK1), EC 2.7.4.14, 2.7.4.25
   ATP + CMP <-> ADP + CDP  (cytosol)
   Genes: k141_143_256 or k141_45_57

42. Nucleoside-diphosphate kinase (ATP:CDP) (NDPK3), EC 2.7.4.6
   ATP + CDP <-> ADP + CTP  (cytosol)
   Genes: k141_44_66 or k141_97_13

43. Nucleoside-triphosphatase (CTP) (NTP5), EC 3.6.1.15, 3.6.1.5
   CTP + H2O -> CDP + H+ + Phosphate  (cytosol)
   Genes: k141_143_187

44. Pyruvate kinase(4) (PYK4), EC 2.7.1.40
   CDP + H+ + Phosphoenolpyruvate -> CTP + Pyruvate  (cytosol)
   Genes: k141_12_22

45. Nucleoside triphosphate pyrophosphorylase (ctp) (NTPP4), EC 3.6.1.65, 3.6.1.8, 3.6.1.9
   CTP + H2O -> CMP + H+ + Diphosphate  (cytosol)
   Genes: k141_169_114

46. Ribonucleoside triphosphate reductase  CTP (RNTR3), EC 1.17.4.2
   CTP + Reduced thioredoxin -> DCTP + H2O + Oxidized thioredoxin  (cytosol)
   Genes: k141_143_207 or k141_44_38

47. DCTP deaminase (DCTPD), EC 3.5.4.13
   DCTP + H2O + H+ -> DUTP + Ammonium  (cytosol)
   Genes: k141_170_106

48. DUTP diphosphatase (DUTPDP), EC 3.6.1.-, 3.6.1.23, 3.6.1.9
   DUTP + H2O -> DUMP + H+ + Diphosphate  (cytosol)
   Genes: k141_169_114 or k141_94_50

49. 5'-nucleotidase (dUMP) (NTD1), EC 3.1.3.5, 3.1.3.89
   DUMP + H2O -> Deoxyuridine + Phosphate  (cytosol)
   Genes: k141_143_237 or k141_170_3

50. Deoxyuridine kinase (ATP:Deoxyuridine) (DURIK1), EC 2.7.1.145, 2.7.1.21
   ATP + Deoxyuridine -> ADP + DUMP + H+  (cytosol)
   Genes: k141_143_161

51. Thymidylate synthase (TMDS), EC 2.1.1.45
   DUMP + 5,10-Methylenetetrahydrofolate -> 7,8-Dihydrofolate + DTMP  (cytosol)
   Genes: k141_143_269

52. DTMP kinase (DTMPK), EC 2.7.4.12, 2.7.4.13, 2.7.4.9
   ATP + DTMP <-> ADP + DTDP  (cytosol)

53. Nucleoside-diphosphate kinase (ATP:dTDP) (NDPK4), EC 2.7.4.6
   ATP + DTDP <-> ADP + DTTP  (cytosol)
   Genes: k141_44_66 or k141_97_13

54. Nucleoside triphosphate pyrophosphorylase (dttp) (NTPP7), EC 3.6.1.19, 3.6.1.9
   DTTP + H2O -> DTMP + H+ + Diphosphate  (cytosol)
   Genes: k141_161_6 or k141_169_114

55. 5'-nucleotidase (dTMP) (NTD5), EC 3.1.3.35, 3.1.3.5, 3.1.3.89
   DTMP + H2O -> Phosphate + Thymidine  (cytosol)
   Genes: k141_143_237 or k141_170_3

56. Thymidine kinase (ATP:thymidine) (TMDK1), EC 2.7.1.145, 2.7.1.21
   ATP + Thymidine -> ADP + DTMP + H+  (cytosol)
   Genes: k141_143_161

57. Uridylate kinase (dUMP) (URIDK2r), EC 2.7.4.13, 2.7.4.4, 2.7.4.9
   ATP + DUMP <-> ADP + DUDP  (cytosol)
   Genes: k141_143_195 or k141_143_256 or k141_170_78

58. Nucleoside-diphosphate kinase (ATP:dUDP) (NDPK6), EC 2.7.4.6
   ATP + DUDP <-> ADP + DUTP  (cytosol)
   Genes: k141_44_66 or k141_97_13

59. Nucleoside-diphosphate kinase (ATP:dCDP) (NDPK7), EC 2.7.4.6
   ATP + DCDP <-> ADP + DCTP  (cytosol)
   Genes: k141_44_66 or k141_97_13

60. Nucleoside triphosphate pyrophosphorylase (dctp) (NTPP3), EC 3.6.1.12, 3.6.1.65, 3.6.1.9
   DCTP + H2O -> DCMP + H+ + Diphosphate  (cytosol)
   Genes: k141_169_114

61. Cytidylate kinase (dCMP) (CYTK2), EC 2.7.4.13, 2.7.4.14, 2.7.4.25
   ATP + DCMP <-> ADP + DCDP  (cytosol)
   Genes: k141_143_256

62. 5'-nucleotidase (dCMP) (NTD3), EC 3.1.3.5, 3.1.3.89
   DCMP + H2O -> Deoxycytidine + Phosphate  (cytosol)
   Genes: k141_143_237 or k141_170_3

63. Deoxycytidine deaminase (DCYTD), EC 3.5.4.5
   Deoxycytidine + H2O + H+ -> Deoxyuridine + Ammonium  (cytosol)
   Genes: k141_170_106

64. Ribonucleoside-triphosphate reductase (CTP) (flavodoxin) (RNTR3c)
   CTP + Flavodoxin (reduced) - obsolete -> DCTP + Flavodoxin (oxidized) - obsolete + H2O  (cytosol)
   Genes: k141_44_38 or (k141_131_12 and k141_44_38)

65. Ribonucleoside-diphosphate reductase (CDP) (RNDR3), EC 1.17.4.1
   CDP + Reduced thioredoxin -> DCDP + H2O + Oxidized thioredoxin  (cytosol)
   Genes: k141_138_65 or k141_143_207 or k141_168_5 or k141_98_231 or k141_9_88 or (k141_143_207 and k141_168_5) or (k141_168_5 and k141_168_6) or (k141_168_5 and k141_98_231) or (k141_168_5 and k141_9_88)

66. Ribonucleoside-diphosphate reductase (CDP) (glutaredoxin) (RNDR3b)
   CDP + Glutaredoxin (reduced) -> DCDP + Glutaredoxin (oxidized) + H2O  (cytosol)
   Genes: k141_168_5

67. Diguanylate cyclase (DGUNC)
   2 GTP -> Cyclic diguanosine monophosphate + 2 Diphosphate  (cytosol)
   Genes: k141_12_94 or k141_154_28 or k141_44_50 or k141_9_84

68. GTP diphosphohydrolase (GTPH1), EC 3.6.1.5
   GTP + 2 H2O -> GMP + 2 H+ + 2 Phosphate  (cytosol)
   Genes: k141_143_232

69. GTP amine hydrolysis (spontaneous) (GTPHs)
   GTP + H2O + H+ -> Ammonium + XTP  (cytosol)
   Genes: none (spontaneous)

70. Nucleoside triphosphate pyrophosphorylase (xtp) (NTPP11), EC 3.6.1.-, 3.6.1.66
   H2O + XTP -> H+ + Diphosphate + Xanthosine 5'-phosphate  (cytosol)
   Genes: k141_12_264 or k141_169_114

71. Guanylate cyclase (GUACYC), EC 4.6.1.1, 4.6.1.2
   GTP -> 3',5'-Cyclic GMP + Diphosphate  (cytosol)
   Genes: k141_129_31 or k141_138_89

72. 3',5'-cyclic-nucleotide phosphodiesterase (PDE4), EC 3.1.4.17, 3.1.4.35
   3',5'-Cyclic GMP + H2O -> GMP + H+  (cytosol)
   Genes: k141_103_88

73. Linear diguanylate phosphodiesterase (LDGUNPD)
   5-Phosphoguanylyl(3->5)guanosine + H2O -> 2 GMP + H+  (cytosol)

74. Nucleoside-diphosphate kinase (ATP:GDP) (NDPK1), EC 2.7.4.6
   ATP + GDP <-> ADP + GTP  (cytosol)
   Genes: k141_44_66 or k141_97_13

75. Nucleoside-diphosphate kinase (ATP:UDP) (NDPK2), EC 2.7.4.6
   ATP + UDP <-> ADP + UTP  (cytosol)
   Genes: k141_44_66 or k141_97_13

76. Nucleoside triphosphate pyrophosphorylase (utp) (NTPP8), EC 3.6.1.8, 3.6.1.9
   H2O + UTP -> H+ + Diphosphate + UMP  (cytosol)
   Genes: k141_161_6 or k141_169_114

77. Ribonucleoside triphosphate reductase  UTP (RNTR4), EC 1.17.4.2
   Reduced thioredoxin + UTP -> DUTP + H2O + Oxidized thioredoxin  (cytosol)
   Genes: k141_143_207 or k141_44_38

78. Ribonucleoside-triphosphate reductase (UTP) (flavodoxin) (RNTR4c)
   Flavodoxin (reduced) - obsolete + UTP -> DUTP + Flavodoxin (oxidized) - obsolete + H2O  (cytosol)
   Genes: k141_44_38 or (k141_131_12 and k141_44_38)

79. Nicotinate-nucleotide adenylyltransferase (NNATr), EC 2.7.7.1, 2.7.7.18
   ATP + H+ + Nicotinate D-ribonucleotide <-> Deamino-NAD+ + Diphosphate  (cytosol)
   Genes: k141_44_26

80. 5'-nucleotidase (CMP) (NTD4), EC 3.1.3.5, 3.1.3.91
   CMP + H2O -> Cytidine + Phosphate  (cytosol)
   Genes: k141_143_237 or k141_170_3

81. Cytidine deaminase (CYTD), EC 3.5.4.5
   Cytidine + H2O + H+ -> Ammonium + Uridine  (cytosol)
   Genes: k141_115_21

82. ATP:cytidine 5'-phosphotransferase (CYTDK1), EC 2.7.1.213, 2.7.1.48
   ATP + Cytidine -> ADP + CMP + H+  (cytosol)
   Genes: k141_93_18 or k141_94_8

83. Cytidine kinase (GTP) (CYTDK2), EC 2.7.1.213, 2.7.1.48
   Cytidine + GTP -> CMP + GDP + H+  (cytosol)
   Genes: k141_93_18 or k141_94_8

84. 5'-nucleotidase (AMP) (NTD7), EC 3.1.3.5
   AMP + H2O -> Adenosine + Phosphate  (cytosol)
   Genes: k141_143_237 or k141_170_3

85. Adenosine deaminase (ADA), EC 3.5.4.4
   Adenosine + H2O + H+ -> Inosine + Ammonium  (cytosol)
   Genes: k141_143_202 or k141_25_103 or k141_28_67

86. Adenosine kinase (ADNK1), EC 2.7.1.20, 2.7.1.74
   Adenosine + ATP -> ADP + AMP + H+  (cytosol)
   Genes: k141_146_55 or k141_44_66

87. Nucleoside-triphosphatase (GTP) (NTP3), EC 3.6.1.15, 3.6.1.5, 3.6.5.1, 3.6.5.2, 3.6.5.3, 3.6.5.4, 3.6.5.5, 3.6.5.6
   GTP + H2O -> GDP + H+ + Phosphate  (cytosol)
   Genes: k141_143_177 or k141_143_187 or k141_143_20 or k141_143_253 or k141_146_31 or k141_9_45 or (k141_12_264 and k141_138_81 and k141_146_31 and k141_146_43)

88. Nucleoside triphosphate pyrophosphorylase (gtp) (NTPP2), EC 3.6.1.-, 3.6.1.8, 3.6.1.9
   GTP + H2O -> GMP + H+ + Diphosphate  (cytosol)
   Genes: k141_169_114 or k141_9_69 or (k141_168_5 and k141_168_6)

89. Nucleoside triphosphate pyrophosphorylase (atp) (NTPP6), EC 3.6.1.8, 3.6.1.9
   ATP + H2O -> AMP + H+ + Diphosphate  (cytosol)
   Genes: k141_169_114

90. Nucleoside triphosphate tripolyhydrolase (NTPTP2)
   GTP + H2O -> Guanosine + Inorganic triphosphate  (cytosol)
   Genes: k141_94_51

91. Pyruvate kinase(2) (PYK2), EC 2.7.1.40
   H+ + Phosphoenolpyruvate + UDP -> Pyruvate + UTP  (cytosol)
   Genes: k141_12_22

92. Pyruvate kinase(3) (PYK3), EC 2.7.1.40
   GDP + H+ + Phosphoenolpyruvate -> GTP + Pyruvate  (cytosol)
   Genes: k141_12_22

93. Ribonucleoside-diphosphate reductase (ADP) (RNDR1), EC 1.17.4.1
   ADP + Reduced thioredoxin -> DADP + H2O + Oxidized thioredoxin  (cytosol)
   Genes: k141_138_65 or k141_143_207 or k141_168_5 or k141_98_231 or k141_9_88 or (k141_143_207 and k141_168_5) or (k141_168_5 and k141_168_6) or (k141_168_5 and k141_98_231) or (k141_168_5 and k141_9_88)

94. Deoxyadenylate kinase (DADK), EC 2.7.4.11, 2.7.4.13, 2.7.4.3
   ATP + DAMP <-> ADP + DADP  (cytosol)
   Genes: k141_44_66 or k141_8_5

95. Nucleoside-diphosphate kinase (ATP:dADP) (NDPK8), EC 2.7.4.6
   ATP + DADP <-> ADP + DATP  (cytosol)
   Genes: k141_44_66 or k141_97_13

96. DATP amine hydrolysis (spontaneous) (DATPHs)
   DATP + H2O + H+ -> DITP(4-) + Ammonium  (cytosol)
   Genes: none (spontaneous)

97. Nucleoside-triphosphatase (dITP) (NTP11)
   DITP(4-) + H2O -> DIDP; 2'-deoxyinosine-5'-diphosphate(3-) + H+ + Phosphate  (cytosol)
   Genes: k141_12_264

98. Nucleoside triphosphate pyrophosphorylase (ditp) (NTPP10), EC 3.6.1.-, 3.6.1.66
   DITP(4-) + H2O -> DIMP C10H12N4O7P + H+ + Diphosphate  (cytosol)
   Genes: k141_12_264 or k141_169_114

99. 5'-nucleotidase (dIMP) (NTD12)
   DIMP C10H12N4O7P + H2O -> Deoxyinosine + Phosphate  (cytosol)
   Genes: k141_143_237

100. Nucleoside triphosphate pyrophosphorylase (datp) (NTPP5), EC 3.6.1.19, 3.6.1.9
   DATP + H2O -> DAMP + H+ + Diphosphate  (cytosol)
   Genes: k141_169_114

101. 5'-nucleotidase (dAMP) (NTD6), EC 3.1.3.5, 3.1.3.89
   DAMP + H2O -> Deoxyadenosine + Phosphate  (cytosol)
   Genes: k141_143_237 or k141_170_3

102. Deoxyadenosine deaminase (DADA), EC 3.5.4.4
   Deoxyadenosine + H2O + H+ -> Deoxyinosine + Ammonium  (cytosol)
   Genes: k141_143_202 or k141_25_103 or k141_28_67

103. Ribonucleoside-diphosphate reductase (ADP) (glutaredoxin) (RNDR1b)
   ADP + Glutaredoxin (reduced) -> DADP + Glutaredoxin (oxidized) + H2O  (cytosol)
   Genes: k141_168_5

104. Ribonucleoside-diphosphate reductase (GDP) (RNDR2), EC 1.17.4.1
   GDP + Reduced thioredoxin -> DGDP + H2O + Oxidized thioredoxin  (cytosol)
   Genes: k141_138_65 or k141_143_207 or k141_168_5 or k141_98_231 or k141_9_88 or (k141_143_207 and k141_168_5) or (k141_168_5 and k141_168_6) or (k141_168_5 and k141_98_231) or (k141_168_5 and k141_9_88)

105. Deoxyguanylate kinase (dGMP:ATP) (DGK1), EC 2.7.4.12, 2.7.4.13, 2.7.4.8
   ATP + DGMP <-> ADP + DGDP  (cytosol)
   Genes: k141_44_28

106. Nucleoside-diphosphate kinase (ATP:dGDP) (NDPK5), EC 2.7.4.6
   ATP + DGDP <-> ADP + DGTP  (cytosol)
   Genes: k141_44_66 or k141_97_13

107. Nucleoside triphosphate pyrophosphorylase (dgtp) (NTPP1), EC 3.6.1.-, 3.6.1.19, 3.6.1.9
   DGTP + H2O -> DGMP + H+ + Diphosphate  (cytosol)
   Genes: k141_169_114 or k141_9_69

108. 5'-nucleotidase (dGMP) (NTD8), EC 3.1.3.5, 3.1.3.89
   DGMP + H2O -> Deoxyguanosine + Phosphate  (cytosol)
   Genes: k141_143_237 or k141_170_3

109. Nucleoside triphosphate tripolyhydrolase (NTPTP1), EC 3.1.5.1
   DGTP + H2O -> Deoxyguanosine + Inorganic triphosphate  (cytosol)
   Genes: k141_94_51

110. Ribonucleoside-diphosphate reductase (GDP) (glutaredoxin) (RNDR2b)
   GDP + Glutaredoxin (reduced) -> DGDP + Glutaredoxin (oxidized) + H2O  (cytosol)
   Genes: k141_168_5

111. Ribonucleoside-diphosphate reductase (UDP) (RNDR4), EC 1.17.4.1
   Reduced thioredoxin + UDP -> DUDP + H2O + Oxidized thioredoxin  (cytosol)
   Genes: k141_138_65 or k141_143_207 or k141_168_5 or k141_98_231 or k141_9_88 or (k141_143_207 and k141_168_5) or (k141_168_5 and k141_168_6) or (k141_168_5 and k141_98_231) or (k141_168_5 and k141_9_88)

112. Ribonucleoside-diphosphate reductase (UDP) (glutaredoxin) (RNDR4b)
   Glutaredoxin (reduced) + UDP -> DUDP + Glutaredoxin (oxidized) + H2O  (cytosol)
   Genes: k141_168_5

113. Ribonucleoside triphosphate reductase  ATP (RNTR1), EC 1.17.4.2
   ATP + Reduced thioredoxin -> DATP + H2O + Oxidized thioredoxin  (cytosol)
   Genes: k141_143_207 or k141_44_38

114. Ribonucleoside-triphosphate reductase (ATP) (flavodoxin) (RNTR1c)
   ATP + Flavodoxin (reduced) - obsolete -> DATP + Flavodoxin (oxidized) - obsolete + H2O  (cytosol)
   Genes: k141_44_38 or (k141_131_12 and k141_44_38)

115. Ribonucleoside triphosphate reductase  GTP (RNTR2), EC 1.17.4.2
   GTP + Reduced thioredoxin -> DGTP + H2O + Oxidized thioredoxin  (cytosol)
   Genes: k141_143_207 or k141_44_38

116. Ribonucleoside-triphosphate reductase (GTP) (flavodoxin) (RNTR2c)
   Flavodoxin (reduced) - obsolete + GTP -> DGTP + Flavodoxin (oxidized) - obsolete + H2O  (cytosol)
   Genes: k141_44_38 or (k141_131_12 and k141_44_38)